CP012831 (sDiegoMart/coralme): Exchange and demand reactions
Organism: an organism or community that the file does not name
243 reactions.

Boundary reactions, extracellular space, both ways: D-Glucose; H2O; H+; Phosphate; Ammonium; Fe3+; Potassium; Magnesium; Mn2+; Co2+; Zinc; CO2; Cu2+; O2; Fe2+; Sulfate; Sodium; Cadmium; Nickel; Nitrogen.
Boundary reactions, extracellular space, closed by default: 2-Phosphoglycolate; 3,4-Dihydroxybenzoate; 3 Hydroxyphenylacetic acid; 3-Methylbutanoic acid; 3-Oxoadipate; 4-Hydroxy-benzyl alcohol; 4-Hydroxybenzoate; Chloride; L-Arabinose; 4-Aminobutanoate; Acetoacetate; Acetaldehyde; N-Acetyl-D-glucosamine; Acetate; Choline; Cis-Aconitate; R Acetoin; Adenosine; Inosine; Adenine; Acetamide; 2-Oxoglutarate; L-Malate; D-Alanine; L-Glutamine; Allantoin; Cys-Gly; Maltose; Maltotriose; Ornithine; Beta-Alanine; Cellobiose; Methanol; Butanesulfonate; Butanesulfonate; Butyrate (n-C4:0); Benzoate; Calcium; 1,5-Diaminopentane; Choline sulfate; Citrate; Succinate; Formate; P-Cresol; L-Carnitine; Cu+; Cyanate; Deoxyadenosine; Decanoate (n-C10:0); Dodecanoate (n-C12:0); 2-Dehydro-3-deoxy-D-gluconate; D-Lactate; Dimethyl sulfide; Dimethyl sulfoxide; Deoxyribose; D-Serine; D-Galacturonate; Hexadecanoate (n-C16:0); Hexadecenoate (n-C16:1); Octadecanoate (n-C18:0); Octadecenoate (n-C18:1); Tetradecanoate (n-C14:0); Ethanolamine; Ethanesulfonate; Ethanol; H2; Fe(III)dicitrate; Ferric 2,3-dihydroxybenzoylserine; Enterochelin; Fe-enterobactin; D-Fructose; Fumarate; Sn-Glycero-3-phosphocholine; Sn-Glycero-3-phospho-1-inositol; Glycerophosphoserine; D-Galactose; D-Galactonate; D-Galactarate; D-Glucosamine; D-Glucarate; D-Glucuronate; Glycerol 3-phosphate; D-Glyceraldehyde; Glycine betaine; Glycerol 2-phosphate; Glycerol; Guanosine; Guanine; Hydrogen sulfide; Protoheme; Hexanesulfonate; L-Homoserine; Hypoxanthine; Hexanoate (n-C6:0); Taurine; Isocitrate; Indole; Myo-Inositol; Isethionic acid; Lactose; L-Cysteate; L-Lactate; Maltoheptaose; Maltohexaose; Maltopentaose; Maltotetraose; D-Mannose 1-phosphate; D-Mannose; Molybdate; Methanesulfonate; NMN; Nitrite; N Ribosylnicotinamide; Nitrate; Nitric oxide; Uridine; Oxaloacetate; Octanoate (n-C8:0); Orotate; Phenylacetic acid; Phthiocerol dimycocerosate A (Mtb); Propionate (n-C3:0); 1-Propanol; Phenylpropanoate; Phosphonate; L-Prolinylglycine; Putrescine; Pyruvate; Urate; Spermidine; Urea; D-Ribose; Salmochelin-S4-Fe-III; Salmochelin-S4; D-Sorbitol; Shikimate; Sulfite; Sulfoacetate; D-tartrate; Toluene; Trehalose; Thiosulfate; Tetradecenoate (n-C14:1); Vanillin; Vanillate; Xanthine; Xanthosine; D-Xylose; Deoxycytidine; Hg2+.
Boundary reactions, extracellular space, closed by default: Tungstate; Selenite; Selenate; (R)-Pantothenate; Cob(I)alamin; Thymidine; Nicotinate; 4-aminobenzoyl-glutamate.
Boundary reactions, extracellular space, leaves the system: L-Leucine; L-Alanine; Glycine; L-Serine; L-Threonine; L-Arginine; L-Lysine; L-Aspartate; L-Phenylalanine; L-Proline; Cytosine; L-Glutamate; Glycolate; L-Histidine; 4-Hydroxyphenylacetate; L-Isoleucine; L-Methionine; L-Tryptophan; L-Tyrosine; L-Valine; Uracil; L-Cysteine; Thiamin; 5'-Deoxyadenosine; 2-heptyl-3-hydroxy-4-quinolone; 4-Amino-4-deoxy-L-arabinose modified core oligosaccharide lipid A; Core oligosaccharide lipid A; 4-Amino-4-deoxy-L-arabinose modified core oligosaccharide lipid A (G. metallireducens, variant 1); Pseudomonas aeruginosa KDO2-lipidA; Phosphoethanolamine KDO(2)-lipid (A); Cold adapted KDO(2)-lipid (A); KDO(2)-lipid (A); Arsenate; Arsenite; Diphosphate; D-Malate; Deoxyinosine; Deoxyuridine; Cytidine; Deoxyguanosine; Oxalate; reduced pyocyanin; 5-methylphenazine-1-carboxylic acid betaine; reduced phenazine-1-carboxylic acid; Glyoxylate; D-Fructose 6-phosphate; D-Glucose 6-phosphate; D-Glucose 1-phosphate; 2-Oxobutanoate; L-Asparagine; Glycogen; D-Gluconate; DAMP; Malonate; D-Mannitol; Itaconate; N-Acetyl-L-glutamate; Salicylate; (R)-3-Hydroxybutanoate; trans-4-Hydroxy-L-proline; Citraconate; L-alanylglycine; gly-pro-L; gly-glu-L; Sucrose.